One subsystem of EMBL GEMs Neglecta timonensis SN17, a genome-scale metabolic model of Neglecta timonensis SN17: 18 reactions and 25 genes.
The model file names no subsystems; reactions are grouped by the subsystem or pathway that their identifiers have in BiGG, VMH, KEGG or MetaCyc, so a group may be only a fragment of its pathway.

1. 3-deoxy-D-arabino-heptulosonate 7-phosphate synthetase, EC 2.5.1.54
   D-Erythrose 4-phosphate + H2O + Phosphoenolpyruvate → 2-Dehydro-3-deoxy-D-arabino-heptonate 7-phosphate + Phosphate  (cytosol)
   Genes: BN3911_RS04095 or aroF

2. 3-dehydroquinate synthase, EC 4.2.3.4
   2-Dehydro-3-deoxy-D-arabino-heptonate 7-phosphate → 3-Dehydroquinate + Phosphate  (cytosol)
   Genes: aroB or BN3911_RS12095

3. 3-dehydroquinate dehydratase, irreversible, EC 4.2.1.10
   3-Dehydroquinate → 3-Dehydroshikimate + H2O  (cytosol)
   Genes: eno or aroD

4. Shikimate dehydrogenase, EC 1.1.1.282
   3-Dehydroshikimate + H+ + NADPH ⇌ NADP+ + Shikimate  (cytosol)
   Genes: aroE

5. Shikimate kinase, EC 2.7.1.71
   ATP + Shikimate → ADP + H+ + Shikimate 5-phosphate  (cytosol)
   Genes: BN3911_RS12095

6. 3-phosphoshikimate 1-carboxyvinyltransferase, EC 2.5.1.19
   Phosphoenolpyruvate + Shikimate 5-phosphate ⇌ 5-O-(1-Carboxyvinyl)-3-phosphoshikimate + Phosphate  (cytosol)
   Genes: aroA

7. Chorismate synthase, EC 4.2.3.5
   5-O-(1-Carboxyvinyl)-3-phosphoshikimate → Chorismate + Phosphate  (cytosol)
   Genes: aroC

8. Chorismate mutase, EC 5.4.99.5
   Chorismate → Prephenate  (cytosol)
   Genes: pheA or aroF or BN3911_RS12975

9. Prephenate dehydrogenase, EC 1.3.1.12
   NAD+ + Prephenate → 3-(4-Hydroxyphenyl)pyruvate + CO2 + NADH  (cytosol)
   Genes: BN3911_RS12085

10. Indolepyruvate ferredoxin oxidoreductase (hydroxyphenylpyvurate)
   3-(4-Hydroxyphenyl)pyruvate + CoA + Ferredoxin (oxidized form 4:2) ⇌ CO2 + H+ + 4 Hydroxyphenylacetyl CoA C29H42N7O18P3S + Ferredoxin (reduced form 4:2)  (cytosol)
   Genes: (BN3911_RS05770 and iorA) or (BN3911_RS13195 and BN3911_RS13200 and BN3911_RS13205 and BN3911_RS13210)

11. Indolepyruvate ferredoxin oxidoreductase (phenylpyvurate)
   CoA + Phenylpyruvate + Ferredoxin (oxidized form 4:2) ⇌ CO2 + H+ + Phenylacetyl-CoA + Ferredoxin (reduced form 4:2)  (cytosol)
   Genes: (BN3911_RS05770 and iorA) or (BN3911_RS13195 and BN3911_RS13200 and BN3911_RS13205 and BN3911_RS13210)

12. Indolepyruvate ferredoxin oxidoreductase
   CoA + Indolepyruvate + Ferredoxin (oxidized form 4:2) ⇌ CO2 + H+ + Ferredoxin (reduced form 4:2) + S-2-(indol-3-yl)acetyl-CoA  (cytosol)
   Genes: (BN3911_RS05770 and iorA) or (BN3911_RS13195 and BN3911_RS13200 and BN3911_RS13205 and BN3911_RS13210)

13. Tyrosine transaminase, EC 2.6.1.1, 2.6.1.5, 2.6.1.57
   2-Oxoglutarate + L-Tyrosine ⇌ 3-(4-Hydroxyphenyl)pyruvate + L-Glutamate  (cytosol)
   Genes: BN3911_RS06930 or BN3911_RS10440 or hisH or WP_066867936.1 or WP_082942196.1

14. Phenylalanine transaminase, EC 2.6.1.9
   2-Oxoglutarate + L-Phenylalanine ⇌ L-Glutamate + Phenylpyruvate  (cytosol)
   Genes: BN3911_RS05825 or BN3911_RS06930 or BN3911_RS10440 or hisH or WP_066867936.1 or WP_082942196.1

15. Prephenate dehydratase, EC 4.2.1.91
   H+ + Prephenate → CO2 + H2O + Phenylpyruvate  (cytosol)
   Genes: pheA

16. Indole 3 pyruvate decarboxylase, EC 4.1.1.74
   H+ + Indolepyruvate ⇌ CO2 + Indole 3 acetaldehyde  (cytosol)

17. Tryptophanase (L-tryptophan), EC 4.1.99.1
   H2O + L-Tryptophan ⇌ Indole + Ammonium + Pyruvate  (cytosol)

18. Tryptophan synthase (indole), EC 4.2.1.20
   Indole + L-Serine → H2O + L-Tryptophan  (cytosol)
   Genes: BN3911_RS08555

Subsystem: Tyrosine, Tryptophan, and Phenylalanine Metabolism